Aromatic Compound degradation in an organism or community that the file does not name
Subsystem of GCF_964239715.1 (pascalaldo/bigg_models_data), a genome-scale metabolic model of an organism or community that the file does not name. It holds 3 reactions.
The model file names no subsystems; reactions are grouped by the subsystem or pathway that their identifiers have in BiGG, VMH, KEGG or MetaCyc, so a group may be only a fragment of its pathway.

1. Benzoylsuccinyl-CoA thiolase
   CoA + 4 H+ + O-Succinylbenzoyl-CoA <=> Benzoyl-CoA + Succinyl-CoA  (cytosol)
   MetaNetX MNXR96324

2. Succinyl:benzoate CoA transferase
   Benzoate + 4 H+ + Succinyl-CoA <=> Benzoyl-CoA + Succinate  (cytosol)
   MetaNetX MNXR104614

3. Benzaldehyde dehydrogenase, EC 1.2.1.28, 1.2.1.29
   Benzaldehyde + H2O + NAD+ <=> Benzoate + 2 H+ + NADH  (cytosol)
   Rhea 11840, 11841; KEGG R01419, R01486; MetaNetX MNXR96365